B_producta (DriesClose/Validation-PaRMMoSaHN): L-valine degradation I
Organism: an organism or community that the file does not name
21 reactions and 9 genes.

reaction | equation | compartment | EC | gene rule | PMID
L-Leucine:2-oxoglutarate aminotransferase | 2-Oxoglutarate + L-Leucine <=> L-Glutamate + 4MOP | cytosol | 2.6.1.42 | OCPOBL_25670 | -
L-Valine:2-oxoglutarate aminotransferase | 2-Oxoglutarate + L-Valine <=> L-Glutamate + 3-Methyl-2-oxobutanoate | cytosol | 2.6.1.42 | OCPOBL_25670 | -
L-Isoleucine:2-oxoglutarate aminotransferase | 2-Oxoglutarate + L-Isoleucine <=> L-Glutamate + 3MOP | cytosol | 2.6.1.42 | OCPOBL_25670 | -
L-3-Amino-isobutanoate:2-oxoglutarate aminotransferase | 2-Oxoglutarate + L-3-Amino-isobutyrate <=> L-Glutamate + 3-Oxo-2-methylpropanoate | cytosol | 2.6.1.22 | OCPOBL_27425 | -
2-Methyl-3-oxopropanoate:NAD+ oxidoreductase (CoA-propanoylating) | NAD + CoA + 3-Oxo-2-methylpropanoate => CO2 + NADH + Propionyl-CoA | cytosol | 1.2.1.27 | OCPOBL_13455 | -
3-Hydroxy-2-methylpropanoate:NAD+ oxidoreductase | NAD + 3-Hydroxyisobutyrate <=> H+ + NADH + 3-Oxo-2-methylpropanoate | cytosol | 1.1.1.31 | OCPOBL_06065 or OCPOBL_13295 | -
3-Oxopropanoate:NAD+ oxidoreductase (decarboxylating, CoA-acetylating) | H2O + NAD + CoA + 3-Oxo-2-methylpropanoate => H+ + NADH + H2CO3 + Propionyl-CoA | cytosol | 1.2.1.27 | OCPOBL_13455 | -
(S)-3-methyl-2-oxopentanoate:NAD+ 2-oxidoreductase (CoA-methylbutanoylating) | NAD + CoA + 3MOP => CO2 + NADH + 2-Methylbutyryl-CoA | cytosol | 1.2.1.25 | OCPOBL_27255 | -
3-methyl-2-oxobutanoate:NAD+ oxidoreductase (CoA-mehtylpropanoylating) | NAD + CoA + 3-Methyl-2-oxobutanoate => CO2 + NADH + Isobutyryl-CoA | cytosol | 1.2.1.25 | OCPOBL_27255 | -
4-methyl-2-oxopentanoate:NAD+ oxidoreductase (CoA-mehtylpropanoylating) | NAD + CoA + 4MOP => CO2 + NADH + Isovaleryl-CoA | cytosol | 1.2.1.25 | OCPOBL_27255 | -
(S)-3-Hydroxybutanoyl-CoA hydro-lyase | (S)-3-Hydroxybutyryl-CoA <=> H2O + Crotonyl-CoA | cytosol | 4.2.1.55 | OCPOBL_18980 | -
(3R)-3-Hydroxybutanoyl-CoA hydro-lyase | (R)-3-Hydroxybutanoyl-CoA <=> H2O + Crotonyl-CoA | cytosol | 4.2.1.55 | OCPOBL_18980 | -
rxn03874 | H2O + H+ + Crotonyl-CoA <=> 3-Hydroxybutanoyl-CoA | cytosol | 4.2.1.55 | OCPOBL_18980 | -
rxn02260 | H2O + 3-Hydroxypropanoyl-CoA => 2 H+ + CoA + Hydracrylic acid | cytosol | 3.1.2.4 | OCPOBL_18980 | -
rxn02261 | H2O + 3-Hydroxypropanoyl-CoA => 2 H+ + CoA + Hydracrylic acid | cytosol | 3.1.2.4 | OCPOBL_18980 | -
2-methyl-branched-chain-acyl-CoA:NAD+ 2-oxidoreductase | H+ + NADH + Tiglyl-CoA => NAD + 2-Methylbutyryl-CoA | cytosol | 1.3.8.5, 1.3.1.52 | OCPOBL_18970 | -
3-Hydroxy-2-methylpropanoyl-CoA hydrolase | H2O + 3-Hydroxyisobutyryl-CoA => 2 H+ + CoA + 3-Hydroxyisobutyrate | cytosol | 3.1.2.4 | OCPOBL_18980 | -
(S)-3-Hydroxyisobutyryl-CoA hydrolase | H2O + (S)-3-Hydroxyisobutyryl-CoA => H+ + CoA + 3-Hydroxyisobutyrate | cytosol | 3.1.2.4 | OCPOBL_18980 | -
3-Hydroxy-2-methylpropanoyl-CoA hydrolase | H2O + 3-Hydroxyisobutyryl-CoA => 2 H+ + CoA + (2R)-3-hydroxy-2-methylpropanoate | cytosol | 3.1.2.4 | OCPOBL_18980 | -
3-Hydroxy-2-methylpropanoate:NAD+ oxidoreductase | NAD + (2R)-3-hydroxy-2-methylpropanoate <=> H+ + NADH + (2S)-2-methyl-3-oxopropanoate | cytosol | 1.1.1.35 | OCPOBL_06065 or OCPOBL_13295 or OCPOBL_18975 | -
(S)-Methylmalonate semialdehyde:NAD+ oxidoreductase (CoA-propanoylating) | NAD + CoA + (2S)-2-methyl-3-oxopropanoate => CO2 + NADH + Propionyl-CoA | cytosol | 1.2.1.27 | OCPOBL_13455 | -